A KEGG organism pathway
Organism: Mycoplasma suis KI3806 (Prokaryotes > Bacteria > Mycoplasmatota > Mycoplasma)
Genes are placed on KEGG's reference pathway by orthology. The organism may not use every step.
Only part of this genome's gene assignments is listed here.

Reactions:
* D-Mannose 6-phosphate <=> D-Mannose 1-phosphate (R01818, EC 5.4.2.8). Catalysed by phosphomannomutase: manB (MSUIS_00300).
* alpha-D-Glucose 6-phosphate <=> D-Fructose 6-phosphate (R13199, EC 5.3.1.9). Catalysed by glucose-6-phosphate isomerase: pgi (MSUIS_00140).

The pathway described above: Biosynthesis of nucleotide sugars - Mycoplasma suis KI3806
KEGG pathway msk01250
Class: Pathway map
